Arginine and proline metabolism in Listeria monocytogenes serotype 4b str. 10-0809
Subsystem of 1196162.3 (emmamglass/PATHGENN), a genome-scale metabolic model of Listeria monocytogenes serotype 4b str. 10-0809. It holds 27 reactions and 39 genes.
The model file names no subsystems; reactions are grouped by the subsystem or pathway that their identifiers have in BiGG, VMH, KEGG or MetaCyc, so a group may be only a fragment of its pathway.
Gene identifiers with a prefix, such as lmf:LMOf2365_2576, appear to be sequence matches in KEGG and can belong to other species.

reaction | equation | compartment | EC | gene rule | PMID
4-Guanidinobutanamide amidohydrolase | 4-Guanidinobutanamide + H2O -> 4-Guanidinobutanoate + NH3 | cytosol | 3.5.1.4 | lmf:LMOf2365_2576 or fbt:D770_25305 or lagg:B0E33_10030 or lmf:LMOf2365_0866 | -
ARGININE-DEIMINASE-RXN | L-Arginine + H2O -> Citrulline + NH3 | cytosol | 3.5.3.6 | lmog:BN389_00530 | -
Urea-1-carboxylate amidohydrolase | Allophanate + H2O + 3 H+ -> 2 CO2 + 2 NH3 | cytosol | 3.5.1.54 | ndp:E2C04_14660 | -
L-erythro-4-Hydroxyglutamate:2-oxoglutarate aminotransferase | (2S,4R)-2-amino-4-hydroxypentanedioate + 2-Oxoglutarate <-> (2R)-2-hydroxy-4-oxopentanedioate + L-Glutamate | cytosol | 2.6.1.1, 2.6.1.23 | pfu:PF0522 or lmf:LMOf2365_1926 | -
2-N-acetyl-L-ornithine:L-glutamate N-acetyltransferase | N-Acetylornithine + L-Glutamate <-> Ornithine + N-Acetyl-L-glutamate | cytosol | 2.3.1.35 | lmf:LMOf2365_1612 | -
L-Ornithine Ammonia-Lyase (Cyclizing; L-Proline-Forming) | Ornithine -> L-Proline + NH3 | cytosol | 4.3.1.12 | car:cauri_1343 | -
Proline Racemase | L-Proline -> D-Proline | cytosol | 5.1.1.4 | hdi:HDIA_0807 | -
1-pyrroline-5-carboxylate reductase | NADP + L-Proline <-> 1-Pyrroline-5-carboxylate + NADPH + 2 H+ | cytosol | 1.5.1.2 | lmf:LMOf2365_0408 or lmf:LMOf2365_1406 or fpla:A4U99_07255 | -
1-pyrroline-5-carboxylate reductase | NAD + L-Proline <-> NADH + 2 H+ + 1-Pyrroline-5-carboxylate | cytosol | 1.5.1.2 | lmf:LMOf2365_0408 or lmf:LMOf2365_1406 or fpla:A4U99_07255 | -
Carbamoyl-phosphate:L-ornithine carbamoyltransferase | Ornithine + Carbamoylphosphate -> Phosphate + H+ + Citrulline | cytosol | 2.1.3.3 | kcr:Kcr_0501 or lmf:LMOf2365_1609 | -
ACETYLGLUTKIN-RXN | ATP + N-Acetyl-L-glutamate <-> n-acetylglutamyl-phosphate + ADP | cytosol | 2.7.2.8 | lmf:LMOf2365_1611 | -
N-Acetyl-G-Glutamyl-Phosphate Reductase, Irreversible, Mitochondrial | NADPH + H+ + n-acetylglutamyl-phosphate <-> NADP + Phosphate + 2-Acetamido-5-oxopentanoate | cytosol | 1.2.1.38 | lmf:LMOf2365_1613 | -
2-N-acetyl-L-ornithine:2-oxoglutarate 5-aminotransferase | 2-Oxoglutarate + N-Acetylornithine <-> 2-Acetamido-5-oxopentanoate + L-Glutamate | cytosol | 2.6.1.11 | lmf:LMOf2365_1610 | -
Amino-Acid N-Acetyltransferase | Acetyl-CoA + L-Glutamate -> CoA + H+ + N-Acetyl-L-glutamate | cytosol | 2.3.1.1 | lmf:LMOf2365_1612 or nth:Nther_2394 | -
ATP-L-glutamate 5-phosphotransferase | ATP + L-Glutamate <-> L-Glutamyl 5-phosphate + ADP | cytosol | 2.7.2.11 | lmf:LMOf2365_1277 | -
Glutamate-5-Semialdehyde Dehydrogenase, Glyoxysome | NADPH + H+ + L-Glutamyl 5-phosphate -> L-Glutamate5-semialdehyde + NADP + Phosphate | cytosol | 1.2.1.41 | lmf:LMOf2365_1276 | -
Acetyl-Coa:Putrescine N-Acetyltransferase | Putrescine + Acetyl-CoA -> N-Acetylputrescine + CoA + H+ | cytosol | 2.3.1.57 | ptq:P700755_000343 or lmf:LMOf2365_0009 or lmf:LMOf2365_2374 or fnu:FN1057 or wfu:AXE80_07535 or zpr:ZPR_3595 or cbol:CGC65_18015 | -
HPROa | trans-4-Hydroxy-L-proline + NAD <-> 3-Hydroxy-L-1-pyrroline-5-carboxylate + NADH + 2 H+ | cytosol | 1.5.1.2 | lmf:LMOf2365_0408 or lmf:LMOf2365_1406 or fpla:A4U99_07255 | -
L-hydroxyproline dehydrogenase (NADP) | NADP + trans-4-Hydroxy-L-proline <-> NADPH + 2 H+ + 3-Hydroxy-L-1-pyrroline-5-carboxylate | cytosol | 1.5.1.2 | lmf:LMOf2365_0408 or lmf:LMOf2365_1406 or fpla:A4U99_07255 | -
Creatinine iminohydrolase | Creatinine + H2O + H+ <-> N-Methylhydantoin + NH3 | cytosol | 3.5.4.1, 3.5.4.21 | sfa:Sfla_2548 | -
N-Methylimidazolidine-2,4-dione amidohydrolase (ATP-hydrolysing) | 2 H2O + ATP + N-Methylhydantoin -> N-Carbamoylsarcosine + ADP + Phosphate + 2 H+ | cytosol | 3.5.2.14 | osg:BST96_03970 | -
D-Aspartate:2-oxoglutarate aminotransferase | D-Aspartate + 4-Hydroxy-2-oxoglutarate <-> 4-Hydroxy-L-glutamate + Oxaloacetate | cytosol | 2.6.1.21 | lmf:LMOf2365_1641 | -
rxn05124 | gamma-L-Glutamylputrescine + H2O + O2 -> gamma-glutamyl-gamma-butyraldehyde + NH3 + H2O2 | cytosol | 1.4.3.-, 1.4.3.M3 | bac:BamMC406_5161 | -
ARGDC | L-Arginine + H+ <-> CO2 + Agmatine | cytosol | 4.1.1.19 | spor:SporoP33_09465 | -
AGMATINE-DEIMINASE-RXN | Agmatine + H2O -> N-Carbamoylputrescine + NH3 | cytosol | 3.5.3.12 | lmf:LMOf2365_0049 or lmf:LMOf2365_0047 | -
Creatinine amidohydrolase | Creatinine + H2O <-> Creatine | cytosol | 3.5.2.10 | lmf:LMOf2365_2619 or crs:FQB35_12790 | -
ATP:creatine N-phosphotransferase | ATP + Creatine <-> Phosphocreatine + ADP + H+ | cytosol | 2.7.3.2 | opr:Ocepr_1794 | -